Gut microbiome atlas model msp_0179: Porphyrin and chlorophyll metabolism
Organism: Coprococcus eutactus 1 (metagenomic species pangenome msp_0179)
33 reactions.
The model file names no subsystems; reactions are grouped by the subsystem or pathway that their identifiers have in BiGG, VMH, KEGG or MetaCyc, so a group may be only a fragment of its pathway.

1. 5-Aminolevulinate hydro-lyase(adding 5-aminolevulinate and (rxn00029), EC 4.2.1.24
   2 5-Aminolevulinate => 2 H2O + H+ + Porphobilinogen  (cytosol)

2. Porphobilinogen ammonia-lyase (polymerizing) (rxn00060), EC 2.5.1.61, 4.3.1.8
   H2O + 4 Porphobilinogen => 4 NH3 + Hydroxymethylbilane  (cytosol)

3. Hydroxymethylbilane hydro-lyase(cyclizing) (rxn02264), EC 4.2.1.75
   Hydroxymethylbilane <=> H2O + UroporphyrinogenIII  (cytosol)

4. S-Adenosyl-L-methionine:uroporphyrin-III C-methyltransferase (rxn02287), EC 2.1.1.107
   2 S-Adenosyl-L-methionine + UroporphyrinogenIII <=> 2 S-Adenosyl-homocysteine + 2 H+ + Precorrin 2  (cytosol)

5. S-Adenosyl-L-methionine:1-precorrin-6Y C5,15-methyltransferase (rxn03491), EC 2.1.1.132
   2 S-Adenosyl-L-methionine + Precorrin 6B <=> CO2 + 2 S-Adenosyl-homocysteine + 2 H+ + Precorrin 8  (cytosol)

6. rxn07587, EC 2.1.1.195
   S-Adenosyl-homocysteine + H+ + Cobalt-precorrin 6 => S-Adenosyl-L-methionine + Cobalt-precorrin 5B  (cytosol)

7. coproporphyrinogen-III:S-adenosyl-L-methionine (rxn04704), EC 1.3.99.22
   2 S-Adenosyl-L-methionine + CoproporphyrinogenIII <=> 2 CO2 + 2 L-Methionine + ProtoporphyrinogenIX + 2 5'-Deoxyadenosine  (cytosol)

8. rxn07588, EC 2.1.1.-, 2.1.1.132
   S-Adenosyl-homocysteine + H+ + Cobalt-precorrin 7 => S-Adenosyl-L-methionine + Cobalt-precorrin 6B  (cytosol)

9. Precorrin 8X 11,12-methylmutase (rxn03512), EC 5.4.1.2
   H+ + Precorrin 8 <=> Hydrogenobyrinate  (cytosol)

10. rxn06887, EC 6.3.5.9
   2 H2O + 2 ATP + 2 L-Glutamine + Hydrogenobyrinate <=> 2 ADP + 2 Phosphate + 2 L-Glutamate + 2 H+ + Hydrogenobyrinate diamide  (cytosol)

11. L-Glutamate:tRNA(Glu) ligase (AMP-forming) (rxn06937), EC 6.1.1.17, 6.1.1.24
   ATP + L-Glutamate + H+ + tRNA-Glu => PPi + AMP + L-Glutamyl-tRNA-Glu  (cytosol)

12. L-glutamate-semialdehyde: NADP+ (rxn06591), EC 1.2.1.70
   NADPH + H+ + L-Glutamyl-tRNA-Glu <=> NADP + L-Glutamate1-semialdehyde + tRNA-Glu  (cytosol)

13. (S)-4-Amino-5-oxopentanoate 4,5-aminomutase (rxn01629), EC 5.4.3.8
   5-Aminolevulinate <=> L-Glutamate1-semialdehyde  (cytosol)

14. rxn06979, EC 6.3.1.-
   2 H2O + 2 ATP + 2 L-Glutamine + Cobyrinate <=> 2 ADP + 2 Phosphate + 2 L-Glutamate + 2 H+ + Cob(II)yrinate diamide  (cytosol)

15. Uroporphyrinogen-III carboxy-lyase (rxn02288), EC 4.1.1.37
   4 H+ + UroporphyrinogenIII <=> 4 CO2 + CoproporphyrinogenIII  (cytosol)

16. S-Adenosyl-L-methionine:uroporphyrin-III C-methyltransferase (rxn02056), EC 4.99.1.4
   2 H+ + Siroheme => Sirohydrochlorin + Fe2+  (cytosol)

17. S-Adenosyl-L-methionine:uroporphyrin-III C-methyltransferase (rxn02774), EC 1.3.1.76, 2.1.1.107
   NADH + H+ + Sirohydrochlorin => NAD + Precorrin 2  (cytosol)

18. Protoporphyrin ferro-lyase (rxn00224), EC 4.99.1.1
   Protoporphyrin + Fe2+ => Heme + 2 H+  (cytosol)

19. Nicotinate-nucleotide:dimethylbenzimidazole (rxn02897), EC 2.4.2.21
   Nicotinate ribonucleotide + Dimethylbenzimidazole <=> H+ + Niacin + alpha-Ribazole 5'-phosphate  (cytosol)

20. alpha-ribazole 5-phosphate phosphatase (rxn03150), EC 3.1.3.73
   H2O + alpha-Ribazole 5'-phosphate => Phosphate + H+ + alpha-Ribazole  (cytosol)

21. Adenosylcobalamin 5'-phosphate synthase (rxn03538), EC 2.7.8.26
   alpha-Ribazole + Adenosylcobinamide-GDP <=> GMP + Calomide  (cytosol)

22. cob(I)alamin adenosyltransferase (rxn08194), EC 2.5.1.17
   ATP + Cbl <=> Calomide + Triphosphate  (cytosol)

23. ATP:cob(I)yrinic acid-a,c-diamide Cobeta-adenosyltransferase (rxn03535), EC 2.5.1.17
   Triphosphate + Adenosyl cobyrinate diamide => ATP + Cob(I)yrinate diamide  (cytosol)

24. ATP:cobinamide Cobeta-adenosyltransferase (rxn05029), EC 2.5.1.17
   Triphosphate + Adenosyl cobinamide => ATP + Cobinamide  (cytosol)

25. Uroporphyrinogen I carboxy-lyase (rxn03384), EC 4.1.1.37
   4 H+ + UroporphyrinogenI <=> 4 CO2 + CoproporphyrinogenI  (cytosol)

26. sirohydrochlorin cobalt-lyase (rxn04045), EC 4.99.1.3
   Cobalt-precorrin 2 => 2 H+ + Co2+ + Sirohydrochlorin  (cytosol)

27. precorrin-8X methylmutase (rxn04052), EC 5.4.1.2
   Cobalt-precorrin 8 <=> Cobyrinate  (cytosol)

28. L-threonine-O-3-phosphate carboxy-lyase (rxn04385), EC 4.1.1.81
   H+ + L-Threonine phosphate => CO2 + (R)-1-Aminopropan-2-yl phosphate  (cytosol)

29. adenosylcobyric acid:(R)-1-aminopropan-2-yl phosphate ligase (rxn04384), EC 6.3.1.10
   ATP + (R)-1-Aminopropan-2-yl phosphate + Adenosylcobyric acid <=> ADP + Phosphate + 2 H+ + Adenosyl cobinamide phosphate  (cytosol)

30. Adenosyl cobinamide kinase (rxn03536), EC 2.7.1.156
   ADP + H+ + Adenosyl cobinamide phosphate => ATP + Adenosyl cobinamide  (cytosol)

31. adenosylcobyric acid:(R)-1-aminopropan-2-ol ligase (ADP-forming) (rxn05054), EC 6.3.1.10
   ADP + Phosphate + H+ + Adenosyl cobinamide => ATP + 1-Aminopropan-2-ol + Adenosylcobyric acid  (cytosol)

32. Adenosyl cobinamide phosphate guanyltransferase (rxn03537), EC 2.7.7.62
   GTP + H+ + Adenosyl cobinamide phosphate <=> PPi + Adenosylcobinamide-GDP  (cytosol)

33. rxn04413, EC 2.7.1.156
   GDP + H+ + Adenosyl cobinamide phosphate => GTP + Adenosyl cobinamide  (cytosol)